One carbon pool by folate in Lactobacillus crispatus
Subsystem of Lactobacillus crispatus strain UMNLC9 (Tjmoutinho/Lactobacillus), a genome-scale metabolic model of Lactobacillus crispatus. It holds 8 reactions and 5 genes.
The model file names no subsystems; reactions are grouped by the subsystem or pathway that their identifiers have in BiGG, VMH, KEGG or MetaCyc, so a group may be only a fragment of its pathway.

1. 5,10-methylenetetrahydrofolate:NADP+ oxidoreductase (rxn00907_c), EC 1.5.1.5
   NADP + 5-10-Methylenetetrahydrofolate <-> NADPH + 5-10-Methenyltetrahydrofolate  (cytosol)
   Genes: 47770__SBML_DOTHSBML_DOT__peg_._1062 and 47770__SBML_DOTHSBML_DOT__peg_._1062

2. 5,10-Methenyltetrahydrofolate 5-hydrolase(decyclizing) (rxn01211_c), EC 3.5.4.9
   H2O + 5-10-Methenyltetrahydrofolate <-> H+ + 10-Formyltetrahydrofolate  (cytosol)
   Genes: 47770__SBML_DOTHSBML_DOT__peg_._1373 or (47770__SBML_DOTHSBML_DOT__peg_._1062 and 47770__SBML_DOTHSBML_DOT__peg_._1062)

3. Formate:tetrahydrofolate ligase (ADP-forming) (rxn00690_c), EC 6.3.4.3
   ATP + Formate + Tetrahydrofolate <-> ADP + Phosphate + 10-Formyltetrahydrofolate  (cytosol)
   Genes: 47770__SBML_DOTHSBML_DOT__peg_._1373

4. 5-Formyltetrahydrofolate:L-glutamate N-formiminotransferase (rxn02283_c), EC 2.1.2.5
   L-Glutamate + 5-Formyltetrahydrofolate <-> H+ + Tetrahydrofolate + N-Formyl-L-glutamate  (cytosol)
   Genes: 47770__SBML_DOTHSBML_DOT__peg_._1052

5. 5,6,7,8-Tetrahydrofolate:NADP+ oxidoreductase (rxn00686_c), EC 1.5.1.3
   NADP + Tetrahydrofolate <-> NADPH + H+ + Dihydrofolate  (cytosol)
   Genes: 47770__SBML_DOTHSBML_DOT__peg_._1977

6. Dihydrofolate:NADP+ oxidoreductase (rxn01602_c), EC 1.5.1.3
   NADP + Dihydrofolate <-> NADPH + H+ + Folate  (cytosol)
   Genes: 47770__SBML_DOTHSBML_DOT__peg_._1977

7. 5-Formyltetrahydrofolate cyclo-ligase (ADP-forming) (rxn01653_c), EC 6.3.3.2
   ATP + 5-Formyltetrahydrofolate -> ADP + Phosphate + 5-10-Methenyltetrahydrofolate  (cytosol)
   Genes: 47770__SBML_DOTHSBML_DOT__peg_._1454

8. 5-methyltetrahydrofolate:NADP+ oxidoreductase (rxn00910_c), EC 1.5.1.20
   NADPH + H+ + 5-10-Methylenetetrahydrofolate -> NADP + 5-Methyltetrahydrofolate  (cytosol)